A KEGG organism pathway
Organism: Asticcacaulis sp. MM231 (Prokaryotes > Bacteria > Alphaproteobacteria > Asticcacaulis)
Projected from a reference pathway through KEGG orthologs, so not all of it need apply to this organism.
Only part of this genome's gene assignments is listed here.

## Reaction sequence 1 (genes listed for only part of it)
Step 1: L-Leucine <=> 4-Methyl-2-oxopentanoate. L-Leucine + 2-Oxoglutarate <=> 4-Methyl-2-oxopentanoate + L-Glutamate (R01090, EC 2.6.1.42). Catalysed by branched-chain amino acid aminotransferase: ilvE (MMA231_00661).
Step 2: 4-Methyl-2-oxopentanoate + Enzyme N6-(lipoyl)lysine => [Dihydrolipoyllysine-residue (2-methylpropanoyl)transferase] S-(3-methylbutanoyl)dihydrolipoyllysine. Reaction R07601 then R07602.
Step 3: [Dihydrolipoyllysine-residue (2-methylpropanoyl)transferase] S-(3-methylbutanoyl)dihydrolipoyllysine => 3-Methylbutanoyl-CoA + Enzyme N6-(dihydrolipoyl)lysine. Reaction R04097.
Step 4: Enzyme N6-(dihydrolipoyl)lysine => Enzyme N6-(lipoyl)lysine. Enzyme N6-(dihydrolipoyl)lysine + NAD+ <=> Enzyme N6-(lipoyl)lysine + NADH + H+ (R07618, EC 1.8.1.4). Catalysed by dihydrolipoyl dehydrogenase: lpd3_2 (MMA231_01950).
Step 5: From the product of step 3: 3-Methylbutanoyl-CoA => 3-Methylcrotonyl-CoA. Reaction R04095.
Step 6: 3-Methylcrotonyl-CoA => 3-Methylglutaconyl-CoA. ATP + 3-Methylcrotonyl-CoA + HCO3- <=> ADP + Orthophosphate + 3-Methylglutaconyl-CoA (R04138, EC 6.4.1.4). Catalysed by 3-methylcrotonyl-CoA carboxylase alpha subunit: accA1 (MMA231_00286).
Step 7: 3-Methylglutaconyl-CoA <=> (S)-3-Hydroxy-3-methylglutaryl-CoA. (S)-3-Hydroxy-3-methylglutaryl-CoA <=> 3-Methylglutaconyl-CoA + H2O (R02085, EC 4.2.1.18). Catalysed by methylglutaconyl-CoA hydratase: dpgD (MMA231_00287).
Step 8: (S)-3-Hydroxy-3-methylglutaryl-CoA => Acetoacetate. (S)-3-Hydroxy-3-methylglutaryl-CoA <=> Acetyl-CoA + Acetoacetate (R01360, EC 4.1.3.4). Catalysed by hydroxymethylglutaryl-CoA lyase: liuE (MMA231_00284).

## Further reactions
* L-Leucine <=> 4-Methyl-2-oxopentanoate. L-Leucine + H2O + NAD+ <=> 4-Methyl-2-oxopentanoate + Ammonia + NADH + H+ (R01088, EC 1.4.1.9). Catalysed by leucine dehydrogenase: ldh (MMA231_01184).
* 2-Methylbut-2-enoyl-CoA => (2S,3S)-3-Hydroxy-2-methylbutanoyl-CoA. (2S,3S)-3-Hydroxy-2-methylbutanoyl-CoA <=> 2-Methylbut-2-enoyl-CoA + H2O (R04204, EC 4.2.1.17). Catalysed by 3-hydroxyacyl-CoA dehydrogenase / enoyl-CoA hydratase / 3-hydroxybutyryl-CoA epimerase: fadJ (MMA231_02430).
* (2S,3S)-3-Hydroxy-2-methylbutanoyl-CoA <=> 2-Methylacetoacetyl-CoA. (2S,3S)-3-Hydroxy-2-methylbutanoyl-CoA + NAD+ <=> 2-Methylacetoacetyl-CoA + NADH + H+ (R04203, EC 1.1.1.35). Catalysed by 3-hydroxyacyl-CoA dehydrogenase / enoyl-CoA hydratase / 3-hydroxybutyryl-CoA epimerase: fadJ.
* Acetyl-CoA <=> Acetoacetyl-CoA. 2 Acetyl-CoA <=> CoA + Acetoacetyl-CoA (R00238, EC 2.3.1.9). Catalysed by acetyl-CoA C-acetyltransferase: phaA (MMA231_01064), thlA (MMA231_01493), fadA (MMA231_02431).
* 2-Methylprop-2-enoyl-CoA => (S)-3-Hydroxyisobutyryl-CoA. 2-Methylprop-2-enoyl-CoA + H2O <=> (S)-3-Hydroxyisobutyryl-CoA (R04224, EC 4.2.1.17). Catalysed by 3-hydroxyacyl-CoA dehydrogenase / enoyl-CoA hydratase / 3-hydroxybutyryl-CoA epimerase: fadJ.
* (S)-3-Hydroxyisobutyrate <=> (S)-Methylmalonate semialdehyde. (S)-3-Hydroxyisobutyrate + NAD+ <=> (S)-Methylmalonate semialdehyde + NADH + H+ (R05066, EC 1.1.1.31). Catalysed by 3-hydroxyisobutyrate dehydrogenase: mmsB (MMA231_01187).
* 3-Methylcrotonyl-CoA <=> 3-Hydroxyisovaleryl-CoA. 3-Hydroxyisovaleryl-CoA <=> 3-Methylcrotonyl-CoA + H2O (R04137, EC 4.2.1.17). Catalysed by 3-hydroxyacyl-CoA dehydrogenase / enoyl-CoA hydratase / 3-hydroxybutyryl-CoA epimerase: fadJ.
* Acetoacetate <=> Acetoacetyl-CoA. Succinyl-CoA + Acetoacetate <=> Succinate + Acetoacetyl-CoA (R00410, EC 2.8.3.5). Catalysed by 3-oxoacid CoA-transferase subunit A: scoA (MMA231_02298); 3-oxoacid CoA-transferase subunit B: scoB (MMA231_02299).
* L-Valine <=> 3-Methyl-2-oxobutanoic acid. L-Valine + 2-Oxoglutarate <=> 3-Methyl-2-oxobutanoic acid + L-Glutamate (R01214, EC 2.6.1.42). Catalysed by branched-chain amino acid aminotransferase: ilvE.
* L-Valine <=> 3-Methyl-2-oxobutanoic acid. L-Valine + H2O + NAD+ <=> 3-Methyl-2-oxobutanoic acid + Ammonia + NADH + H+ (R01434, EC 1.4.1.9). Catalysed by leucine dehydrogenase: ldh.
* 2-Methyl-3-oxopropanoate => Propanoyl-CoA. 2-Methyl-3-oxopropanoate + CoA + NAD+ <=> Propanoyl-CoA + CO2 + NADH + H+ (R00922, EC 1.2.1.27). Catalysed by malonate-semialdehyde dehydrogenase (acetylating) / methylmalonate-semialdehyde dehydrogenase: bauC (MMA231_03883).
* L-Isoleucine <=> (S)-3-Methyl-2-oxopentanoic acid. L-Isoleucine + 2-Oxoglutarate <=> (S)-3-Methyl-2-oxopentanoic acid + L-Glutamate (R02199, EC 2.6.1.42). Catalysed by branched-chain amino acid aminotransferase: ilvE.
* L-3-Aminoisobutanoate <=> (S)-Methylmalonate semialdehyde. L-Alanine + (S)-Methylmalonate semialdehyde <=> Pyruvate + L-3-Aminoisobutanoate (R04187, EC 2.6.1.18). Catalysed by beta-alanine--pyruvate transaminase: bauA (MMA231_01529).
* L-3-Aminoisobutanoate <=> (S)-Methylmalonate semialdehyde. L-3-Aminoisobutanoate + 2-Oxoglutarate <=> (S)-Methylmalonate semialdehyde + L-Glutamate (R04188, EC 2.6.1.22). Catalysed by 4-aminobutyrate aminotransferase / (S)-3-amino-2-methylpropionate transaminase / 5-aminovalerate transaminase: puuE_1 (MMA231_00561).

The pathway described above: Valine, leucine and isoleucine degradation - Asticcacaulis sp. MM231
KEGG pathway astm00280
Class: Metabolism > Amino acid metabolism
